# Cardiolipin Biosynthesis CL(8:0/14:0/i-16:0/20:0) (SMP0230420)

Organism: Homo sapiens
Category: Metabolite Pathway / Metabolic

## Description
Cardiolipin (CL) is an important component of the inner mitochondrial membrane where it constitutes about 20% of the total lipid composition. It is essential for the optimal function of numerous enzymes that are involved in mitochondrial energy metabolism (Wikipedia). Cardiolipin biosynthesis occurs mainly in the mitochondria, but there also exists an alternative synthesis route for CDP-diacylglycerol that takes place in the endoplasmic reticulum. This second route may supplement this pathway. All membrane-localized enzymes are coloured dark green in the image. First, dihydroxyacetone phosphate (or glycerone phosphate) from glycolysis is used by the cytosolic enzyme glycerol-3-phosphate dehydrogenase [NAD(+)] to synthesize sn-glycerol 3-phosphate. Second, the mitochondrial outer membrane enzyme glycerol-3-phosphate acyltransferase esterifies an acyl-group to the sn-1 position of sn-glycerol 3-phosphate to form 1-acyl-sn-glycerol 3-phosphate (lysophosphatidic acid or LPA). Third, the enzyme 1-acyl-sn-glycerol-3-phosphate acyltransferase converts LPA into phosphatidic acid (PA or 1,2-diacyl-sn-glycerol 3-phosphate) by esterifying an acyl-group to the sn-2 position of the glycerol backbone. PA is then transferred to the inner mitochondrial membrane to continue cardiolipin synthesis. Fourth, magnesium-dependent phosphatidate cytidylyltransferase catalyzes the conversion of PA into CDP-diacylglycerol. Fifth, CDP-diacylglycerol--glycerol-3-phosphate 3-phosphatidyltransferase synthesizes phosphatidylglycerophosphate (PGP). Sixth, phosphatidylglycerophosphatase and protein-tyrosine phosphatase dephosphorylates PGP to form phosphatidylglycerol (PG). Last, cardiolipin synthase catalyzes the synthesis of cardiolipin by transferring a phosphatidyl group from a second CDP-diacylglycerol to PG. It requires a divalent metal cation cofactor.

## Reactions among these elements
1. Dihydroxyacetone phosphate + NADH => Glycerol 3-phosphate + NAD; catalysed by Glycerol-3-phosphate dehydrogenase [NAD(+)], cytoplasmic (GPD1)
2. Octanoyl-CoA + Glycerol 3-phosphate => Coenzyme A + LysoPA(8:0/0:0); catalysed by Glycerol-3-phosphate acyltransferase (GPAM)
3. LysoPA(8:0/0:0) + Tetradecanoyl-CoA  => Coenzyme A + PA(8:0/14:0); catalysed by 1-Acyl-sn-glycerol-3-phosphate acyltransferase epsilon

## Proteins
Glycerol-3-phosphate dehydrogenase [NAD(+)], cytoplasmic (GPD1, P21695); 1-Acyl-sn-glycerol-3-phosphate acyltransferase epsilon (AGPAT5, Q9NUQ2); Phosphatidate cytidylyltransferase 2 (CDS2, O95674); CDP-diacylglycerol--glycerol-3-phosphate 3-phosphatidyltransferase, mitochondrial (PGS1, Q32NB8); Phosphatidylglycerophosphatase and protein-tyrosine phosphatase 1 (PTPMT1, Q8WUK0); Cardiolipin synthase (CRLS1, Q9UJA2); Glycerol-3-phosphate acyltransferase

## Genes in the diagram
GPAM

## Metabolites
Coenzyme A; Cytidine monophosphate; Cytidine triphosphate; Dihydroxyacetone phosphate; Glycerol 3-phosphate; Hydrogen Ion; LysoPA(8:0/0:0); NAD; NADH; Octanoyl-CoA; PA(8:0/14:0); PG(16:0/16:0); Phosphate; Pyrophosphate; Tetradecanoyl-CoA ; Water

## References
PMID 16678169, PMID 21173190, PMID 22409430, PMID 16460752, PMID 24549054, PMID 7772607, PMID 14702039, PMID 17974005